44749.0 (lanl/friendlyNets): Folate biosynthesis
Organism: Sporobacter termitidis
12 reactions and 10 genes.
The model file names no subsystems; reactions are grouped by the subsystem or pathway that their identifiers have in BiGG, VMH, KEGG or MetaCyc, so a group may be only a fragment of its pathway.

- H2O + GTP → Formamidopyrimidine nucleoside triphosphate in the cytosol. GTP 8,9-hydrolase (EC 3.5.4.16), encoded by SHH66910.1.
- Formamidopyrimidine nucleoside triphosphate + H2O ⇌ 2,5-Diaminopyrimidine nucleoside triphosphate + Formate + H+ in the cytosol. formamidopyrimidine nucleoside triphosphate amidohydrolase (EC 3.5.4.16), encoded by SHH66910.1.
- 2,5-Diaminopyrimidine nucleoside triphosphate ⇌ 2,5-Diamino-6-(5'-triphosphoryl-3',4'-trihydroxy-2'-oxopentyl)- amino-4-oxopyrimidine in the cytosol. 2,5-Diaminopyrimidine nucleoside triphosphate mutase (EC 3.5.4.16), encoded by SHH66910.1.
- 2,5-Diamino-6-(5'-triphosphoryl-3',4'-trihydroxy-2'-oxopentyl)- amino-4-oxopyrimidine → 7,8-Dihydroneopterin 3'-triphosphate + H2O in the cytosol. 2-Amino-4-hydroxy-6-(erythro-1,2,3-trihydroxypropyl) dihydropteridine triphosphate hydrolase (EC 3.5.4.16), encoded by SHH61935.1 or SHH66910.1.
- 3 H2O + 7,8-Dihydroneopterin 3'-triphosphate → 3 Phosphate + 3 H+ + Dihydroneopterin in the cytosol. 2-Amino-4-hydroxy-6-(erythro-1,2,3-trihydroxypropyl) dihydropteridine triphosphate phosphohydrolase (alkaline optimum) (EC 3.1.3.1), encoded by SHH74946.1 or SHH65984.1 or SHH67030.1.
- Dihydroneopterin ⇌ Glycolaldehyde + 6-hydroxymethyl dihydropterin in the cytosol. 2-amino-4-hydroxy-6-(D-erythro-1,2,3-trihydroxypropyl)-7,8-dihydropteridine glycolaldehyde-lyase (EC 4.1.2.25), encoded by SHH66964.1.
- ATP + 6-hydroxymethyl dihydropterin → AMP + H+ + 2-Amino-4-hydroxy-6-hydroxymethyl-7-8-dihydropteridinediphosphate in the cytosol. ATP:2-amino-4-hydroxy-6-hydroxymethyl-7,8-dihydropteridine 6'-pyrophosphotransferase (EC 2.7.6.3), encoded by SHH67004.1.
- ABEE + 2-Amino-4-hydroxy-6-hydroxymethyl-7-8-dihydropteridinediphosphate → PPi + H+ + Dihydropteroate in the cytosol. 2-amino-4-hydroxy-6-hydroxymethyl-7,8-dihydropteridine-diphosphate:4-aminobenzoate 2-amino-4-hydroxydihydropteridine-6-methenyltransferase (EC 2.5.1.15), encoded by SHH67004.1 or SHH66939.1.
- ABEE + 6-hydroxymethyl dihydropterin ⇌ H2O + Dihydropteroate in the cytosol. 2-amino-4-hydroxy-6-hydroxymethyl-7,8-dihydropteridine:4-aminobenzoate 2-amino-4-hydroxydihydropteridine-6-methenyltransferase (EC 2.5.1.15), encoded by SHH67004.1 or SHH66939.1.
- ATP + L-Glutamate + Dihydropteroate → ADP + Phosphate + H+ + Dihydrofolate in the cytosol. 7,8-dihydropteroate:L-glutamate ligase (ADP-forming) (EC 6.3.2.12, 6.3.2.17), encoded by SHH52909.1 and SHH52909.1.
- ATP + L-Glutamate + Tetrahydrofolate → THF-L-glutamate + ADP + Phosphate + H+ in the cytosol. Tetrahydrofolate:L-glutamate gamma-ligase (ADP-forming) (EC 6.3.2.17), encoded by SHH52909.1.
- Base Q + 2 NADP ⇌ 7-Cyano-7-deazaguanine + 2 NADPH + 3 H+ in the cytosol. 7-aminomethyl-7-carbaguanine:NADP+ oxidoreductase (EC 1.7.1.13), encoded by SHH74027.1.